One subsystem of Path2Models BMID000000141008, a genome-scale metabolic model of Yersinia enterocolitica serotype O:8 / biotype 1B (strain 8081): 50 reactions and 43 genes.
The model assigns no subsystems; reactions are grouped by the KEGG pathway of their KEGG reaction, so a group may be only a fragment of its pathway. Arrows are two-way because the pipeline did not curate directions.

1. protoheme IX farnesyltransferase, EC 2.5.1.-
   H2O + heme b + Farnesyl diphosphate ⇌ diphosphate(3-) + ferroheme o  (intracellular)
   Genes: YE3145
   KEGG R07411

2. L-glutamate:tRNA(Glu) ligase (AMP-forming), EC 6.1.1.17, 6.1.1.24
   ATP + L-glutamate + tRNA(Glu) ⇌ diphosphate(3-) + AMP + L-glutamyl-tRNA(Glu)  (intracellular)
   Genes: YE1215
   KEGG R05578

3. L-glutamate-semialdehyde: NADP+ oxidoreductase(L-glutamyl-tRNA(Glu)-forming), EC 1.2.1.70
   H(+) + NADPH + L-glutamyl-tRNA(Glu) ⇌ (S)-4-amino-5-oxopentanoic acid zwitterion + NADP(+) + tRNA(Glu)  (intracellular)
   Genes: YE2432
   KEGG R04109

4. (S)-4-Amino-5-oxopentanoate 4,5-aminomutase, EC 5.4.3.8
   5-aminolevulinate ⇌ (S)-4-amino-5-oxopentanoic acid zwitterion  (intracellular)
   Genes: YE0734
   KEGG R02272

5. R05812, EC 1.3.1.54
   H(+) + cobalt-precorrin-6A + NADPH ⇌ NADP(+) + cobalt-dihydro-precorrin 6  (intracellular)
   Genes: YE2717
   KEGG R05812

6. R07774, EC 2.1.1.-
   CO(2) + S-adenosyl-L-homocysteine + cobalt-precorrin-7 ⇌ S-adenosyl-L-methionine + cobalt-dihydro-precorrin 6  (intracellular)
   Genes: YE2721
   KEGG R07774

7. coproporphyrinogen-III:S-adenosyl-L-methionine oxidoreductase(decarboxylating), EC 1.3.99.22
   2 CO(2) + 2 5'-deoxyadenosine + protoporphyrinogen(2-) + 2 L-methionine zwitterion ⇌ 2 S-adenosyl-L-methionine + coproporphyrinogen III(4-)  (intracellular)
   Genes: YE0024 or YE0335 or YE3438 or YE1168
   KEGG R06895

8. S-adenosyl-L-methionine:uroporphyrin-III C-methyltransferase, EC 2.1.1.107
   H(+) + 2 S-adenosyl-L-homocysteine + dihydrosirohydrochlorin ⇌ 2 S-adenosyl-L-methionine + uroporphyrinogen III(8-)  (intracellular)
   Genes: YE0185 or YE0761 or YE2748 or YE3968 or YE4038
   KEGG R03194

9. S-adenosyl-L-methionine:cobalt-factor-II C20-methyltransferase, EC 2.1.1.151
   H(+) + S-adenosyl-L-homocysteine + cobalt-factor III ⇌ S-adenosyl-L-methionine + cobalt-sirohydrochlorin  (intracellular)
   Genes: YE2715
   KEGG R05808

10. R05809, EC 2.1.1.131
   S-adenosyl-L-homocysteine + cobalt-precorrin 4 ⇌ S-adenosyl-L-methionine + cobalt-precorrin 3  (intracellular)
   Genes: YE2718
   KEGG R05809

11. cobalt-precorrin-4 methyltransferase, EC 2.1.1.133
   H(+) + S-adenosyl-L-homocysteine + cobalt-precorrin 5 ⇌ S-adenosyl-L-methionine + cobalt-precorrin 4  (intracellular)
   Genes: YE2719a
   KEGG R05810

12. S-adenosyl-L-methionine:precorrin-7 C15-methyltransferase (C-12-decarboxylating), EC 2.1.1.196
   H(+) + S-adenosyl-L-homocysteine + cobalt-precorrin-8X ⇌ S-adenosyl-L-methionine + cobalt-precorrin-7  (intracellular)
   Genes: YE2720
   KEGG R07775

13. S-adenosyl-L-methionine:precorrin-4 C20-methyltransferase, EC 2.1.1.130
   H(+) + precorrin-3A(7-) + S-adenosyl-L-homocysteine ⇌ S-adenosyl-L-methionine + dihydrosirohydrochlorin  (intracellular)
   Genes: YE2715
   KEGG R03948

14. S-adenosyl-L-methionine:precorrin-3B C17-methyltransferase, EC 2.1.1.131
   2 H(+) + precorrin-4(8-) + S-adenosyl-L-homocysteine ⇌ precorrin-3B(7-) + S-adenosyl-L-methionine  (intracellular)
   Genes: YE2718
   KEGG R05180

15. S-adenosyl-L-methionine:precorrin-4 C11 methyltransferase, EC 2.1.1.133
   H(+) + precorrin-5(8-) + S-adenosyl-L-homocysteine ⇌ precorrin-4(8-) + S-adenosyl-L-methionine  (intracellular)
   Genes: YE2719a
   KEGG R05181

16. S-adenosyl-L-methionine:cobalt-precorrin-5B (C1)-methyltransferase, EC 2.1.1.195
   2 H(+) + S-adenosyl-L-homocysteine + cobalt-precorrin-6A ⇌ S-adenosyl-L-methionine + Cobalt-precorrin 5B  (intracellular)
   Genes: YE2722
   KEGG R07773

17. cobalt-precorrin 5A acylhydrolase, EC 3.7.1.12
   H(+) + acetaldehyde + Cobalt-precorrin 5B ⇌ 2 H(+) + H2O + cobalt-precorrin 5  (intracellular)
   Genes: YE2719
   KEGG R07772

18. S-Adenosyl-L-methionine:uroporphyrin-III C-methyltransferase, EC 1.3.1.76, 2.1.1.107
   H(+) + NADH(2-) + sirohydrochlorin ⇌ NAD(+) + dihydrosirohydrochlorin  (intracellular)
   Genes: YE0761 or YE3968
   KEGG R03947

19. NADH:cob(III)alamine oxidoreductase, EC 1.16.1.3
   H(+) + 2 H2O + NAD(+) + 2 cob(II)alamin ⇌ 2 H(+) + NADH(2-) + 2 hydroxocobalamin  (intracellular)
   Genes: YE0266
   KEGG R00097

20. sirohydrochlorin cobalt-lyase, EC 4.99.1.3
   H(+) + cobalt-sirohydrochlorin ⇌ Co(2+) + sirohydrochlorin  (intracellular)
   Genes: YE2716
   KEGG R05807

21. S-Adenosyl-L-methionine:uroporphyrin-III C-methyltransferase, EC 4.99.1.4
   H(+) + 2 H(+) + siroheme ⇌ Fe(2+) + sirohydrochlorin  (intracellular)
   Genes: YE0761 or YE3968
   KEGG R02864

22. protoheme ferro-lyase (protoporphyrin-forming), EC 4.99.1.1
   2 H(+) + heme b ⇌ Fe(2+) + Protoporphyrin  (intracellular)
   Genes: YE3088
   KEGG R00310

23. Fe(II):oxygen oxidoreductase, EC 1.16.3.1
   4 H(+) + 4 Fe(2+) + dioxygen ⇌ 4 Fe(3+) + 2 H2O  (intracellular)
   Genes: YE1795
   KEGG R00078

24. protoporphyrinogen IX:menaquinone oxidoreductase, EC 1.3.5.3
   Protoporphyrin + 3 Menaquinol ⇌ protoporphyrinogen(2-) + 3 Menaquinone  (intracellular)
   Genes: YE0273
   KEGG R09489

25. Coproporphyrinogen:oxygen oxidoreductase(decarboxylating), EC 1.3.3.3
   2 H(+) + dioxygen + coproporphyrinogen III(4-) ⇌ 2 CO(2) + 2 H2O + protoporphyrinogen(2-)  (intracellular)
   Genes: YE1168 or YE0024 or YE0335 or YE3438
   KEGG R03220

26. Uroporphyrinogen-III carboxy-lyase, EC 4.1.1.37
   4 H(+) + uroporphyrinogen III(8-) ⇌ 4 CO(2) + coproporphyrinogen III(4-)  (intracellular)
   Genes: YE0297
   KEGG R03197

27. Uroporphyrinogen I carboxy-lyase, EC 4.1.1.37
   4 H(+) + uroporphyrinogen I ⇌ 4 CO(2) + coproporphyrinogen I  (intracellular)
   Genes: YE0297
   KEGG R04972

28. L-threonine-O-3-phosphate carboxy-lyase, EC 4.1.1.81
   H(+) + O-phosphonato-L-threonine(2-) ⇌ CO(2) + (R)-1-ammoniopropan-2-yl phosphate(1-)  (intracellular)
   Genes: YE2749
   KEGG R06530

29. adenosylcobyric acid:(R)-1-aminopropan-2-yl phosphate ligase, EC 6.3.1.10
   H(+) + ADP + adenosylcobinamide phosphate(1-) + phosphate ⇌ (R)-1-ammoniopropan-2-yl phosphate(1-) + ATP + adenosylcobyrate  (intracellular)
   Genes: YE2724
   KEGG R06529

30. R05225, EC 6.3.5.10
   4 H(+) + 4 ADP + adenosylcobyrate + 4 L-glutamate + 4 phosphate ⇌ adenosylcob(III)yrinate a,c-diamide + 4 H2O + 4 ATP + 4 L-glutamine zwitterion  (intracellular)
   Genes: YE2711
   KEGG R05225

31. ATP:cob(I)yrinic acid-a,c-diamide Cobeta-adenosyltransferase, EC 2.5.1.17
   H(+) + ATP + Cob(I)yrinate a,c diamide ⇌ adenosylcob(III)yrinate a,c-diamide + triphosphate(4-)  (intracellular)
   Genes: YE2205 or YE4035
   KEGG R05220

32. ATP:cobinamide Cobeta-adenosyltransferase, EC 2.5.1.17
   H(+) + cob(I)inamide + ATP ⇌ triphosphate(4-) + adenosylcobinamide  (intracellular)
   Genes: YE2205 or YE4035
   KEGG R07268

33. R05221, EC 2.7.1.156
   H(+) + ADP + adenosylcobinamide phosphate(1-) ⇌ ATP + adenosylcobinamide  (intracellular)
   Genes: YE2710
   KEGG R05221

34. R06558, EC 2.7.1.156
   H(+) + GTP + adenosylcobinamide ⇌ H(+) + GDP(2-) + adenosylcobinamide phosphate(1-)  (intracellular)
   Genes: YE2710
   KEGG R06558

35. R05222, EC 2.7.7.62
   H(+) + GTP + adenosylcobinamide phosphate(1-) ⇌ diphosphate(3-) + adenosylcobinamide-GDP  (intracellular)
   Genes: YE2710
   KEGG R05222

36. R05223, EC 2.7.8.26
   H(+) + GMP(3-) + adenosylcobalamin ⇌ adenosylcobinamide-GDP + alpha-ribazole  (intracellular)
   Genes: YE2709
   KEGG R05223

37. R04594, EC 3.1.3.73
   alpha-ribazole + phosphate ⇌ alpha-ribazole 5'-phosphate(2-) + H2O  (intracellular)
   Genes: YE2708
   KEGG R04594

38. Nicotinate-nucleotide:dimethylbenzimidazole phospho-D-ribosyltransferase, EC 2.4.2.21
   H(+) + alpha-ribazole 5'-phosphate(2-) + nicotinate ⇌ 5,6-dimethylbenzimidazole + nicotinate beta-D-ribonucleotide  (intracellular)
   Genes: YE2707
   KEGG R04148

39. adenosylcobyric acid:(R)-1-aminopropan-2-ol ligase (ADP-forming), EC 6.3.1.10
   H(+) + adenosylcobinamide + ADP + phosphate ⇌ (2R)-2-hydroxypropylammonium + ATP + adenosylcobyrate  (intracellular)
   Genes: YE2724
   KEGG R07302

40. adenosylcobinamide amidohydrolase, EC 3.5.1.90
   H2O + adenosylcobinamide ⇌ (2R)-2-hydroxypropylammonium + adenosylcobyrate  (intracellular)
   Genes: YE2724
   KEGG R05226

41. R05224, EC 6.3.5.9
   2 H2O + 2 ATP + 2 L-glutamine zwitterion + hydrogenobyrinate ⇌ 2 H(+) + 2 ADP + 2 L-glutamate + 2 phosphate + hydrogenobyrinate a,c-diamide  (intracellular)
   Genes: YE2725
   KEGG R05224

42. cobyrinate:L-glutamine amido-ligase (ADP-forming), EC 6.3.5.11
   2 H(+) + 2 ADP + 2 L-glutamate + 2 phosphate + cob(II)yrinic acid a,c diamide(4-) ⇌ cob(II)yrinate(6-) + 2 H2O + 2 ATP + 2 L-glutamine zwitterion  (intracellular)
   Genes: YE2725
   KEGG R05815

43. R05814, EC 5.4.1.2
   cob(II)yrinate(6-) ⇌ cobalt-precorrin-8X  (intracellular)
   Genes: YE2723
   KEGG R05814

44. protoporphyrinogen-IX:oxygen oxidoreductase, EC 1.3.3.4
   3 hydrogen peroxide + Protoporphyrin ⇌ protoporphyrinogen(2-) + 3 dioxygen  (intracellular)
   Genes: YE0273
   KEGG R03222

45. Hydroxymethylbilane hydro-lyase(cyclizing), EC 4.2.1.75
   H2O + uroporphyrinogen III(8-) ⇌ preuroporphyrinogen(8-)  (intracellular)
   Genes: YE0186
   KEGG R03165

46. porphobilinogen:(4-[2-carboxyethyl]-3-[carboxymethyl]pyrrol-2-yl)methyltransferase (hydrolysing), EC 2.5.1.61, 4.2.1.24, 4.3.1.8
   H2O + 4 porphobilinogen(1-) ⇌ 4 NH4(+) + preuroporphyrinogen(8-)  (intracellular)
   Genes: YE0187
   KEGG R00084

47. precorrin-6Y:NADP+ oxidoreductase, EC 1.3.1.54
   H(+) + H(+) + precorrin-6A + NADPH ⇌ NADP(+) + precorrin-6B  (intracellular)
   Genes: YE2717
   KEGG R05150

48. 5-aminolevulinate hydro-lyase (adding 5-aminolevulinate and cyclizing; porphobilinogen-forming), EC 4.2.1.24
   H(+) + 2 H2O + porphobilinogen(1-) ⇌ 2 5-aminolevulinate  (intracellular)
   Genes: YE0263
   KEGG R00036

49. Precorrin 8X 11,12-methylmutase, EC 5.4.1.2
   H(+) + precorrin-8X(7-) ⇌ hydrogenobyrinate  (intracellular)
   Genes: YE2723
   KEGG R05177

50. ATP:L-threonine O-phosphotransferase, EC 2.7.1.177
   H(+) + O-phosphonato-L-threonine(2-) + ADP ⇌ L-threonine zwitterion + ATP  (intracellular)
   Genes: YE2750 or YE4039
   KEGG R06531

Subsystem: Porphyrin and chlorophyll metabolism